One subsystem of Path2Models BMID000000141290, a genome-scale metabolic model of Ralstonia pickettii (strain 12D): 1 reaction and 5 genes.
The model assigns no subsystems; reactions are grouped by the KEGG pathway of their KEGG reaction, so a group may be only a fragment of its pathway. Arrows are two-way because the pipeline did not curate directions.

reaction | equation | compartment | EC | gene rule | PMID
FMNH2:NAD+ oxidoreductase | 2 H(+) + NADH(2-) + flavin mononucleotide <-> FMNH2 + NAD(+) | intracellular | 1.5.1.-, 1.5.1.29, 1.5.1.39, 1.5.1.41, 1.5.1.42 | Rpic12D_1275 or MetaCyc_GH9Y_4405_MONOMER or MetaCyc_GH9Y_614_MONOMER or MetaCyc_GH9Y_1158_MONOMER or MetaCyc_GH9Y_1730_MONOMER | -

Subsystem: Biosynthesis of type II polyketide products